One subsystem of Alcanivorax-pacificus (paromita98/RECONSTRUCTION-OF-GENOME-SCALE-METABOLIC-MODEL), a genome-scale metabolic model of Isoalcanivorax pacificus: 7 reactions and 2 genes.

- H2O + L-Cysteine → H+ + NH3 + Pyruvate + H2S in the cytosol. L-Cysteine hydrogen-sulfide-lyase (deaminating; pyruvate-forming) (EC 4.4.1.1, 4.2.1.15), encoded by NZ_CP004387_1_1842771_1843877 or NZ_CP004387_1_3872902_3871640.
- H2O + L-Cystine ⇌ NH3 + Pyruvate + Thiocysteine in the cytosol. L-Cystine L-Cysteine-lyase (deaminating) (EC 4.4.1.1, 4.2.1.15), encoded by NZ_CP004387_1_1842771_1843877 or NZ_CP004387_1_3872902_3871640.
- H2O + Cystathionine → NH3 + Pyruvate + Homocysteine in the cytosol. Cystathionine L-homocysteine-lyase (deaminating) (EC 4.4.1.13, 4.4.1.6, 4.4.1.8), no gene assigned.
- H2O + Selenocystathionine → NH3 + Pyruvate + Selenohomocysteine in the cytosol. Selenocystathionine L-homocysteine-lyase (deaminating) (EC 4.4.1.13, 4.4.1.6, 4.4.1.8), no gene assigned.
- H2O + H+ + S-Alkyl-L-cysteine → NH3 + Pyruvate + Alkyl thiol in the cytosol. S-Alkyl-L-cysteine alkylthiol-lyase (deaminating) (EC 4.4.1.13, 4.4.1.6, 4.4.1.8), no gene assigned.
- H2O + H+ + S-Aryl-L-cysteine → NH3 + Pyruvate + RSH in the cytosol. RS-CH2-CH(NH3+)COO- thiol-lyase (deaminating) (EC 4.4.1.13, 4.4.1.6, 4.4.1.8), no gene assigned.
- H2O + (2R)-2-azaniumyl-4-{[(2R)-2-azaniumyl-2-carboxylatoethyl]sulfanyl}butanoate → NH3 + Pyruvate + Homocysteine in the cytosol. L-cystathionine L-homocysteine-lyase (deaminating; pyruvate-forming) (EC 4.4.1.13, 4.4.1.6, 4.4.1.8), no gene assigned.

Genes: NZ_CP004387_1_1842771_1843877, NZ_CP004387_1_3872902_3871640

Subsystem: glucosinolate biosynthesis from tyrosine